blankName (saracardoso/Metabolic_Models): Peptide metabolism (part 1 of 2)
Organism: Homo sapiens
242 reactions.

reaction | equation | compartment | EC | gene rule | PMID
Metabolism (Formation/Degradation) of AlaArgCys | 2 H2O + Alanyl-Arginyl-Cysteine => alanine + arginine + cysteine | cytosol | - | - | - Closed in the default model.
Metabolism (Formation/Degradation) of ArgAlaAla | arginine + D-alanyl-D-alanine => H2O + Arginyl-Alanyl-Alanine | cytosol | - | - | - Closed in the default model.
Metabolism (Formation/Degradation) of ArgGlyGly | arginine + Glycyl-Glycine => H2O + Arginyl-Glycyl-Glycine | cytosol | - | - | - Closed in the default model.
Metabolism (Formation/Degradation) of AlaArgGly | 2 H2O + Alanyl-Arginyl-Glycine => alanine + arginine + glycine | cytosol | - | - | - Closed in the default model.
Metabolism (Formation/Degradation) of AlaAsnLeu | 2 H2O + Alanyl-Asparaginyl-Leucine => alanine + asparagine + leucine | cytosol | - | - | - Closed in the default model.
Metabolism (Formation/Degradation) of AlaGlyLys | 2 H2O + Alanyl-Glycyl-Lysine => alanine + glycine + lysine | cytosol | - | - | - Closed in the default model.
Metabolism (Formation/Degradation) of AlaHisAla | 2 H2O + Alanyl-Histidyl-Alanine => 2 alanine + histidine | cytosol | - | - | - Closed in the default model.
Metabolism (Formation/Degradation) of AlaLysThr | 2 H2O + Alanyl-Lysine-Threonine => alanine + lysine + threonine | cytosol | - | - | - Closed in the default model.
Metabolism (Formation/Degradation) of ArgAlaPhe | 2 H2O + Arginyl-Alanine-Phenylalanine => alanine + arginine + phenylalanine | cytosol | - | - | - Closed in the default model.
Metabolism (Formation/Degradation) of ArgAlaThr | 2 H2O + Arginyl-Alanyl-Threonine => alanine + arginine + threonine | cytosol | - | - | - Closed in the default model.
Metabolism (Formation/Degradation) of ArgArg | H2O + Arginyl-Arginine => 2 arginine | cytosol | - | - | - Closed in the default model.
Metabolism (Formation/Degradation) of ArgArgLys | 2 H2O + Arginyl-Arginyl-Lysine => 2 arginine + lysine | cytosol | - | - | - Closed in the default model.
Metabolism (Formation/Degradation) of ArgArgMet | 2 H2O + Arginyl-Arginyl-Metheonine => 2 arginine + methionine | cytosol | - | - | - Closed in the default model.
Metabolism (Formation/Degradation) of ArgCysGly | 2 H2O + Arginyl-Cystinyl-Glycine => arginine + cysteine + glycine | cytosol | - | - | - Closed in the default model.
Metabolism (Formation/Degradation) of ArgCysSer | 2 H2O + Arginyl-Cystinyl-Serine => arginine + cysteine + serine | cytosol | - | - | - Closed in the default model.
Metabolism (Formation/Degradation) of ArgGluGlu | 2 H2O + Arginyl-Glutamyl-Glutamate => arginine + 2 glutamate | cytosol | - | - | - Closed in the default model.
Metabolism (Formation/Degradation) of ArgGluPro | 2 H2O + Arginyl-Glutamyl-Proline => arginine + glutamate + proline | cytosol | - | - | - Closed in the default model.
Metabolism (Formation/Degradation) of ArgHisThr | 2 H2O + Arginyl-Histidyl-Threonine => arginine + histidine + threonine | cytosol | - | - | - Closed in the default model.
Metabolism (Formation/Degradation) of ArgLeuPhe | 2 H2O + Arginyl-Leucyl-Phenylalanine => arginine + leucine + phenylalanine | cytosol | - | - | - Closed in the default model.
Metabolism (Formation/Degradation) of ArgLysAsp | 2 H2O + Arginyl-Lysyl-Aspartate => arginine + aspartate + lysine | cytosol | - | - | - Closed in the default model.
Metabolism (Formation/Degradation) of ArgPheArg | 2 H2O + Arginyl-Phenylalanine-Arginine => 2 arginine + phenylalanine | cytosol | - | - | - Closed in the default model.
Metabolism (Formation/Degradation) of ArgProMet | 2 H2O + Arginyl-Prolyl-Methionine => arginine + methionine + proline | cytosol | - | - | - Closed in the default model.
Metabolism (Formation/Degradation) of ArgProThr | 2 H2O + Arginyl-Prolyl-Threonine => arginine + proline + threonine | cytosol | - | - | - Closed in the default model.
Metabolism (Formation/Degradation) of ArgSerSer | 2 H2O + Arginyl-Seryl-Serine => arginine + 2 serine | cytosol | - | - | - Closed in the default model.
Metabolism (Formation/Degradation) of ArgtyrVal | 2 H2O + Argtyrval => arginine + tyrosine + valine | cytosol | - | - | - Closed in the default model.
Metabolism (Formation/Degradation) of ArgValCys | 2 H2O + Arginyl-Valyl-Cysteine => arginine + cysteine + valine | cytosol | - | - | - Closed in the default model.
Metabolism (Formation/Degradation) of ArgValTrp | 2 H2O + Arginyl-Valyl-Tryptophan => arginine + tryptophan + valine | cytosol | - | - | - Closed in the default model.
Metabolism (Formation/Degradation) of TrpGlyLeu | tryptophan + Glycylleucine => H2O + Tryptophanyl-Glycyl-Leucine | cytosol | - | - | - Closed in the default model.
Metabolism (Formation/Degradation) of TrpGlyPhe | tryptophan + Glycyl-Phenylalanine => H2O + Tryptophanyl-Glycyl-Phenylalanine | cytosol | - | - | - Closed in the default model.
Metabolism (Formation/Degradation) of TrpProGly | tryptophan + L-Prolinylglycine => H+ + H2O + Tryptophanyl-Prolyl-Glycine | cytosol | - | - | - Closed in the default model.
Metabolism (Formation/Degradation) of AsnAsnArg | 2 H2O + Asparaginyl-Asparaginyl-Arginine => arginine + 2 asparagine | cytosol | - | - | - Closed in the default model.
Metabolism (Formation/Degradation) of AsnCysCys | 2 H2O + Asparaginyl-Cysteinyl-Cysteine => asparagine + 2 cysteine | cytosol | - | - | - Closed in the default model.
Metabolism (Formation/Degradation) of AsnMetPro | 2 H2O + Asparaginyl-Methionyl-Proline => asparagine + methionine + proline | cytosol | - | - | - Closed in the default model.
Metabolism (Formation/Degradation) of AsnPheAsp | 2 H2O + Asparaginyl-Phenylalanyl-Aspartate => asparagine + aspartate + phenylalanine | cytosol | - | - | - Closed in the default model.
Metabolism (Formation/Degradation) of AsnPheCys | 2 H2O + Asparaginyl-Phenylalanyl-Cysteine => asparagine + cysteine + phenylalanine | cytosol | - | - | - Closed in the default model.
Metabolism (Formation/Degradation) of AsntyrGly | 2 H2O + Asparaginyl-Tyrosyl-Glycine => asparagine + glycine + tyrosine | cytosol | - | - | - Closed in the default model.
Metabolism (Formation/Degradation) of AsntyrPhe | 2 H2O + Asparaginyl-Tyrosyl-Phenylalanine => asparagine + phenylalanine + tyrosine | cytosol | - | - | - Closed in the default model.
Metabolism (Formation/Degradation) of AsntyrThr | 2 H2O + Asparaginyl-Tyrosyl-Threonine => asparagine + threonine + tyrosine | cytosol | - | - | - Closed in the default model.
Metabolism (Formation/Degradation) of AspAlaArg | 2 H2O + Asparaginyl-Alanyl-Arginine => alanine + arginine + aspartate | cytosol | - | - | - Closed in the default model.
Metabolism (Formation/Degradation) of AspAsnGlu | 2 H2O + Aspartyl-Asparaginyl-Glutamate => asparagine + aspartate + glutamate | cytosol | - | - | - Closed in the default model.
Metabolism (Formation/Degradation) of AspGlu | H2O + Aspartyl-Glutamate => aspartate + glutamate | cytosol | - | - | - Closed in the default model.
Metabolism (Formation/Degradation) of AspGluPro | 2 H2O + Aspartyl-Glutamyl-Proline => aspartate + glutamate + proline | cytosol | - | - | - Closed in the default model.
Metabolism (Formation/Degradation) of AspGluTrp | 2 H2O + Aspartyl-Glutamyl-Tryptophan => aspartate + glutamate + tryptophan | cytosol | - | - | - Closed in the default model.
Metabolism (Formation/Degradation) of AspHisCys | 2 H2O + Aspartyl-Histidyl-Cysteine => aspartate + cysteine + histidine | cytosol | - | - | - Closed in the default model.
Metabolism (Formation/Degradation) of AspHisPro | 2 H2O + Aspartyl-Histidyl-Proline => aspartate + histidine + proline | cytosol | - | - | - Closed in the default model.
Metabolism (Formation/Degradation) of AspLysGlu | 2 H2O + Aspartyl-Lysyl-Glutamate => aspartate + glutamate + lysine | cytosol | - | - | - Closed in the default model.
Metabolism (Formation/Degradation) of AspLysHis | 2 H2O + Aspartyl-Lysyl-Histidine => aspartate + histidine + lysine | cytosol | - | - | - Closed in the default model.
Metabolism (Formation/Degradation) of AspMetAsp | 2 H2O + Aspartyl-Methionyl-Aspartate => 2 aspartate + methionine | cytosol | - | - | - Closed in the default model.
Metabolism (Formation/Degradation) of AspProLys | 2 H2O + Aspartyl-Prolyl-Lysine => aspartate + lysine + proline | cytosol | - | - | - Closed in the default model.
Metabolism (Formation/Degradation) of AspValAsn | 2 H2O + Aspartyl-Valyl-Asparagine => asparagine + aspartate + valine | cytosol | - | - | - Closed in the default model.
Metabolism (Formation/Degradation) of CysAsnMet | 2 H2O + Cystyl-Asparaginyl-Methionine => asparagine + cysteine + methionine | cytosol | - | - | - Closed in the default model.
Metabolism (Formation/Degradation) of CysAspPhe | 2 H2O + Cystyl-Aspartyl-Phenylalanine => aspartate + cysteine + phenylalanine | cytosol | - | - | - Closed in the default model.
Metabolism (Formation/Degradation) of CysCys | H2O + Cystyl-Cysteine => 2 cysteine | cytosol | - | - | - Closed in the default model.
Metabolism (Formation/Degradation) of CysGlnMet | 2 H2O + Cystyl-Glutaminyl-Methionine => cysteine + glutamine + methionine | cytosol | - | - | - Closed in the default model.
Metabolism (Formation/Degradation) of CysGluHis | 2 H2O + Cystyl-Glutamyl-Histidine => cysteine + glutamate + histidine | cytosol | - | - | - Closed in the default model.
Metabolism (Formation/Degradation) of CysGluTrp | 2 H2O + Cystyl-Glutamyl-Tryptophan => cysteine + glutamate + tryptophan | cytosol | - | - | - Closed in the default model.
Metabolism (Formation/Degradation) of CysLeuThr | 2 H2O + Cystyl-Leucyl-Threonine => cysteine + leucine + threonine | cytosol | - | - | - Closed in the default model.
Metabolism (Formation/Degradation) of CysSerMet | 2 H2O + Cystyl-Seryl-Methionine => cysteine + methionine + serine | cytosol | - | - | - Closed in the default model.
Metabolism (Formation/Degradation) of CystyrAsn | 2 H2O + Cystyl-Tyrosyl-Asparagine => asparagine + cysteine + tyrosine | cytosol | - | - | - Closed in the default model.
Metabolism (Formation/Degradation) of GlnAsnGln | 2 H2O + Glutaminyl-Asparaginyl-Glutamine => asparagine + 2 glutamine | cytosol | - | - | - Closed in the default model.
Metabolism (Formation/Degradation) of GlnHisHis | 2 H2O + Glutaminyl-Histidyl-Histidine => glutamine + 2 histidine | cytosol | - | - | - Closed in the default model.
Metabolism (Formation/Degradation) of GlnHisLys | 2 H2O + Glutaminyl-Histidyl-Lysine => glutamine + histidine + lysine | cytosol | - | - | - Closed in the default model.
Metabolism (Formation/Degradation) of GlnLysLys | 2 H2O + Glutaminyl-Lysyl-Lysine => glutamine + 2 lysine | cytosol | - | - | - Closed in the default model.
Metabolism (Formation/Degradation) of GlnLysTrp | 2 H2O + Glutaminyl-Lysyl-Tryptophan => glutamine + lysine + tryptophan | cytosol | - | - | - Closed in the default model.
Metabolism (Formation/Degradation) of GlnProGlu | 2 H2O + Glutaminyl-Prolyl-Glutamate => glutamate + glutamine + proline | cytosol | - | - | - Closed in the default model.
Metabolism (Formation/Degradation) of GlnTrpGlu | 2 H2O + Glutaminyl-Tryptophanyl-Glutamate => glutamate + glutamine + tryptophan | cytosol | - | - | - Closed in the default model.
Metabolism (Formation/Degradation) of GlntyrLeu | 2 H2O + Glutaminyl-Tyrosyl-Leucine => glutamine + leucine + tyrosine | cytosol | - | - | - Closed in the default model.
Metabolism (Formation/Degradation) of GluArgLeu | 2 H2O + Glutaminyl-Arginyl-Leucine => arginine + glutamate + leucine | cytosol | - | - | - Closed in the default model.
Metabolism (Formation/Degradation) of GluAsnLeu | 2 H2O + Glutaminyl-Asparaginyl-Leucine => asparagine + glutamate + leucine | cytosol | - | - | - Closed in the default model.
Metabolism (Formation/Degradation) of GluGlu | H2O + Glutamyl-Glutamate => 2 glutamate | cytosol | - | - | - Closed in the default model.
Metabolism (Formation/Degradation) of GluIleLys | 2 H2O + Glutamyl-Isoleucyl-Lysine => glutamate + isoleucine + lysine | cytosol | - | - | - Closed in the default model.
Metabolism (Formation/Degradation) of GluLeu | H2O + Glutamyl-Leucine => glutamate + leucine | cytosol | - | - | - Closed in the default model.
Metabolism (Formation/Degradation) of GluMet | H2O + Glutamyl-Methionine => glutamate + methionine | cytosol | - | - | - Closed in the default model.
Metabolism (Formation/Degradation) of GluMetHis | 2 H2O + Glutamyl-Methioninyl-Histidine => glutamate + histidine + methionine | cytosol | - | - | - Closed in the default model.
Metabolism (Formation/Degradation) of GluThr | H2O + Glutamyl-Threonine => glutamate + threonine | cytosol | - | - | - Closed in the default model.
Metabolism (Formation/Degradation) of GluThrLys | 2 H2O + Glutamyl-Threonyl-Lysine => glutamate + lysine + threonine | cytosol | - | - | - Closed in the default model.
Metabolism (Formation/Degradation) of GluTrpAla | 2 H2O + Glutamyl-Tryptophanyl-Alanine => alanine + glutamate + tryptophan | cytosol | - | - | - Closed in the default model.
Metabolism (Formation/Degradation) of GlyHisAsn | 2 H2O + Glycyl-Histidyl-Asparagine => asparagine + glycine + histidine | cytosol | - | - | - Closed in the default model.
Metabolism (Formation/Degradation) of GlyHisLys | 2 H2O + Glycyl-Histidyl-Lysine => glycine + histidine + lysine | cytosol | - | - | - Closed in the default model.
Metabolism (Formation/Degradation) of GlyLysCys | 2 H2O + Glycyl-Lysyl-Cysteine => cysteine + glycine + lysine | cytosol | - | - | - Closed in the default model.
Metabolism (Formation/Degradation) of GlyLysPhe | 2 H2O + Glycyl-Lysyl-Phenylalanine => glycine + lysine + phenylalanine | cytosol | - | - | - Closed in the default model.
Metabolism (Formation/Degradation) of GlytyrLys | 2 H2O + Glycyl-Tyrosyl-Lysine => glycine + lysine + tyrosine | cytosol | - | - | - Closed in the default model.
Metabolism (Formation/Degradation) of GlyValHis | 2 H2O + Glycyl-Valyl-Histidine => glycine + histidine + valine | cytosol | - | - | - Closed in the default model.
Metabolism (Formation/Degradation) of HisArgCys | 2 H2O + Histidyl-Arginyl-Cysteine => arginine + cysteine + histidine | cytosol | - | - | - Closed in the default model.
Metabolism (Formation/Degradation) of HisArgSer | 2 H2O + Histidyl-Arginyl-Serine => arginine + histidine + serine | cytosol | - | - | - Closed in the default model.
Metabolism (Formation/Degradation) of HisAsp | H2O + Histidyl-Aspartate => aspartate + histidine | cytosol | - | - | - Closed in the default model.
Metabolism (Formation/Degradation) of HisCysCys | 2 H2O + Histidyl-Cystyl-Cysteine => 2 cysteine + histidine | cytosol | - | - | - Closed in the default model.
Metabolism (Formation/Degradation) of HisGlnAla | 2 H2O + Histidyl-Glutaminyl-Alanine => alanine + glutamine + histidine | cytosol | - | - | - Closed in the default model.
Metabolism (Formation/Degradation) of HisGlu | H2O + Histidyl-Glutamate => glutamate + histidine | cytosol | - | - | - Closed in the default model.
Metabolism (Formation/Degradation) of HisGluGln | 2 H2O + Histidyl-Glutamyl-Glutamine => glutamate + glutamine + histidine | cytosol | - | - | - Closed in the default model.
Metabolism (Formation/Degradation) of HisGlyLys | 2 H2O + Histidyl-Lysyl-Lysine => glycine + histidine + lysine | cytosol | - | - | - Closed in the default model.
Metabolism (Formation/Degradation) of HisHisLys | 2 H2O + Histidyl-Histidyl-Lysine => 2 histidine + lysine | cytosol | - | - | - Closed in the default model.
Metabolism (Formation/Degradation) of HisLysAla | 2 H2O + Histidyl-Lysyl-Alanine => alanine + histidine + lysine | cytosol | - | - | - Closed in the default model.
Metabolism (Formation/Degradation) of HisLysGlu | 2 H2O + Histidyl-Lysyl-Glutamate => glutamate + histidine + lysine | cytosol | - | - | - Closed in the default model.
Metabolism (Formation/Degradation) of HisLysIle | 2 H2O + Histidyl-Lysyl-Isoleucine => histidine + isoleucine + lysine | cytosol | - | - | - Closed in the default model.
Metabolism (Formation/Degradation) of HisLysThr | 2 H2O + Histidyl-Lysyl-Threonine => histidine + lysine + threonine | cytosol | - | - | - Closed in the default model.
Metabolism (Formation/Degradation) of HisLysVal | 2 H2O + Histidyl-Lysyl-Valine => histidine + lysine + valine | cytosol | - | - | - Closed in the default model.
Metabolism (Formation/Degradation) of HisMet | H2O + Histidyl-Methionine => histidine + methionine | cytosol | - | - | - Closed in the default model.
Metabolism (Formation/Degradation) of HisMetGln | 2 H2O + Histidyl-Methionyl-Glutamine => glutamine + histidine + methionine | cytosol | - | - | - Closed in the default model.
Metabolism (Formation/Degradation) of HisPheArg | 2 H2O + Histidyl-Phenylalanyl-Arginine => arginine + histidine + phenylalanine | cytosol | - | - | - Closed in the default model.
Metabolism (Formation/Degradation) of HisProLys | 2 H2O + Histidyl-Prolyl-Lysine => histidine + lysine + proline | cytosol | - | - | - Closed in the default model.
Metabolism (Formation/Degradation) of HisTrpHis | 2 H2O + Histidyl-Tryptophanyl-Histidine => 2 histidine + tryptophan | cytosol | - | - | - Closed in the default model.
Metabolism (Formation/Degradation) of IleArgIle | 2 H2O + Isoleucyl-Arginyl-Isoleucine => arginine + 2 isoleucine | cytosol | - | - | - Closed in the default model.
Metabolism (Formation/Degradation) of IleAsnHis | 2 H2O + Isoleucyl-Asparaginyl-Histidine => asparagine + histidine + isoleucine | cytosol | - | - | - Closed in the default model.
Metabolism (Formation/Degradation) of IleAsp | H2O + Isolecyl-Aspartate => aspartate + isoleucine | cytosol | - | - | - Closed in the default model.
Metabolism (Formation/Degradation) of IleGlnGlu | 2 H2O + Isolecyl-Glutaminyl-Glutamate => glutamate + glutamine + isoleucine | cytosol | - | - | - Closed in the default model.
Metabolism (Formation/Degradation) of IleGlyArg | 2 H2O + Isolecyl-Glycyl-Arginine => arginine + glycine + isoleucine | cytosol | - | - | - Closed in the default model.
Metabolism (Formation/Degradation) of IleProLys | 2 H2O + Isolecyl-Prolyl-Lysine => isoleucine + lysine + proline | cytosol | - | - | - Closed in the default model.
Metabolism (Formation/Degradation) of IleSerArg | 2 H2O + Isolecyl-Seryl-Arginine => arginine + isoleucine + serine | cytosol | - | - | - Closed in the default model.
Metabolism (Formation/Degradation) of IleTrptyr | 2 H2O + Isolecyl-Tryptophanyl-Tyrosine => isoleucine + tryptophan + tyrosine | cytosol | - | - | - Closed in the default model.
Metabolism (Formation/Degradation) of LeuAlaArg | 2 H2O + Leucyl-Alanyl-Arginine => alanine + arginine + leucine | cytosol | - | - | - Closed in the default model.
Metabolism (Formation/Degradation) of LeuAsnAsp | 2 H2O + Leucyl-Asparaginyl-Aspartate => asparagine + aspartate + leucine | cytosol | - | - | - Closed in the default model.
Metabolism (Formation/Degradation) of LeuAspLys | 2 H2O + Leucyl-Aspartyl-Lysine => aspartate + leucine + lysine | cytosol | - | - | - Closed in the default model.
Metabolism (Formation/Degradation) of LeuLeuTrp | 2 H2O + Leucyl-Leucyl-Tryptophan => 2 leucine + tryptophan | cytosol | - | - | - Closed in the default model.
Metabolism (Formation/Degradation) of LeuPro | H2O + Leucyl-Proline => leucine + proline | cytosol | - | - | - Closed in the default model.
Metabolism (Formation/Degradation) of LeuProArg | 2 H2O + Leucyl-Prolyl-Arginine => arginine + leucine + proline | cytosol | - | - | - Closed in the default model.
Metabolism (Formation/Degradation) of LeuSerTrp | 2 H2O + Leucyl-Seryl-Tryptophan => leucine + serine + tryptophan | cytosol | - | - | - Closed in the default model.
Metabolism (Formation/Degradation) of LeuTrp | H2O + Leucyl-Tryptophan => leucine + tryptophan | cytosol | - | - | - Closed in the default model.
Metabolism (Formation/Degradation) of LeuTrpArg | 2 H2O + Leucyl-Tryptophanyl-Arginine => arginine + leucine + tryptophan | cytosol | - | - | - Closed in the default model.
Metabolism (Formation/Degradation) of Leutyrtyr | 2 H2O + Leucyl-Tyrosyl-Tyrosine => leucine + 2 tyrosine | cytosol | - | - | - Closed in the default model.
Metabolism (Formation/Degradation) of LeuVal | H2O + Leucyl-Valine => leucine + valine | cytosol | - | - | - Closed in the default model.
Metabolism (Formation/Degradation) of LysArgLeu | H+ + 2 H2O + Lysyl-Arginyl-Leucine => arginine + leucine + lysine | cytosol | - | - | - Closed in the default model.